One subsystem of AGORA2 Carnobacterium maltaricum LMA28, a genome-scale metabolic model of Carnobacterium maltaricum LMA28, version 2.01: 3 reactions and 3 genes.
Reactions are grouped by the subsystem they have in other AGORA2 strains.

- L-arabinitol + Nicotinamide adenine dinucleotide phosphate ⇌ L-arabinose + proton + Nicotinamide adenine dinucleotide phosphate - reduced in the cytoplasm. L-arabinitol:NADP oxidoreductase (EC 1.1.1.21), encoded by BN424_RS16300 or BN424_RS05160.
- L-Ribulose 5-phosphate ⇌ D-xylulose 5-phosphate(2-) in the cytoplasm. L-ribulose-phosphate 4-epimerase (EC 5.1.3.4), encoded by BN424_RS06515.
- Water + 2 Nicotinamide adenine dinucleotide + UDPglucose ⇌ 3 proton + 2 Nicotinamide adenine dinucleotide - reduced + UDP-D-glucuronate in the cytoplasm. UDPglucoseNAD+ oxidoreductase (EC 1.1.1.22), no gene assigned.

Genes: BN424_RS16300, BN424_RS05160, BN424_RS06515

Subsystem: Pentose and glucuronate interconversions